One subsystem of AGORA 1.03 Campylobacter rectus RM3267, a genome-scale metabolic model of Campylobacter rectus RM3267: 11 reactions and 11 genes.

1. adenylsuccinate lyase, EC 4.3.2.2
   N6-(1,2-Dicarboxyethyl)-AMP <=> AMP + Fumarate  (cytosol)
   Genes: 553218.4.peg.189

2. adenylosuccinate lyase, EC 4.3.2.2
   (S)-2-[5-Amino-1-(5-phospho-D-ribosyl)imidazole-4-carboxamido]succinate <=> 5-Amino-1-(5-Phospho-D-ribosyl)imidazole-4-carboxamide + Fumarate  (cytosol)
   Genes: 553218.4.peg.189

3. Phosphoribosylaminoimidazolecarboxamide Formyltransferase, EC 2.1.2.3
   10-Formyltetrahydrofolate + 5-Amino-1-(5-Phospho-D-ribosyl)imidazole-4-carboxamide <=> 5-Formamido-1-(5-phospho-D-ribosyl)imidazole-4-carboxamide + 5,6,7,8-Tetrahydrofolate  (cytosol)
   Genes: 553218.4.peg.2076

4. IMP Cyclohydrolase, EC 2.1.2.3, 3.5.4.10
   H2O + IMP <=> 5-Formamido-1-(5-phospho-D-ribosyl)imidazole-4-carboxamide  (cytosol)
   Genes: 553218.4.peg.2076

5. Glutamine Phosphoribosyldiphosphate Amidotransferase, EC 2.4.2.14
   L-glutamine + H2O + 5-Phospho-alpha-D-ribose 1-diphosphate => L-glutamate(1-) + Diphosphate + 5-Phospho-beta-D-ribosylamine  (cytosol)
   Genes: 553218.4.peg.469

6. phosphoribosylglycinamide synthetase
   ATP + Glycine + 5-Phospho-beta-D-ribosylamine => ADP + N1-(5-Phospho-D-ribosyl)glycinamide + H+ + phosphate  (cytosol)
   Genes: 553218.4.peg.1955

7. phosphoribosylglycinamide formyltransferase, irreversible
   10-Formyltetrahydrofolate + N1-(5-Phospho-D-ribosyl)glycinamide => N2-Formyl-N1-(5-phospho-D-ribosyl)glycinamide + H+ + 5,6,7,8-Tetrahydrofolate  (cytosol)
   Genes: 553218.4.peg.1761

8. Phosphoribosylformylglycinamidine Synthase, EC 6.3.5.3
   ATP + N2-Formyl-N1-(5-phospho-D-ribosyl)glycinamide + L-glutamine + H2O => ADP + 2-(Formamido)-N1-(5-phospho-D-ribosyl)acetamidine + L-glutamate(1-) + H+ + phosphate  (cytosol)
   Genes: 553218.4.peg.1863 or 553218.4.peg.1864 or 553218.4.peg.2070

9. phosphoribosylaminoimidazole synthase, EC 6.3.3.1
   ATP + 2-(Formamido)-N1-(5-phospho-D-ribosyl)acetamidine => ADP + 5-amino-1-(5-phospho-D-ribosyl)imidazole + 2 H+ + phosphate  (cytosol)
   Genes: 553218.4.peg.861

10. Phosphoribosylaminoimidazole carboxylase
   5-amino-1-(5-phospho-D-ribosyl)imidazole + ATP + Bicarbonate => 5-amino-1-(5-phospho-D-ribosyl)imidazole-4-carboxylate + ADP + H+ + phosphate  (cytosol)
   Genes: 553218.4.peg.1165

11. phosphoribosylaminoimidazolesuccinocarboxamide synthase, EC 6.3.2.6
   5-amino-1-(5-phospho-D-ribosyl)imidazole-4-carboxylate + L-aspartate(1-) + ATP => (S)-2-[5-Amino-1-(5-phospho-D-ribosyl)imidazole-4-carboxamido]succinate + ADP + H+ + phosphate  (cytosol)
   Genes: 553218.4.peg.1862

Subsystem: Purine synthesis